# Terpenoid backbone biosynthesis - Stutzerimonas stutzeri RCH2
KEGG pathway psh00900
Organism: Stutzerimonas stutzeri RCH2 (Prokaryotes > Bacteria > other Gammaproteobacteria > Stutzerimonas)
Projected from a reference pathway through KEGG orthologs, so not all of it need apply to this organism.
Class: Metabolism > Metabolism of terpenoids and polyketides

Terpenoids, also known as isoprenoids, are a large class of natural products consisting of isoprene (C5) units. There are two biosynthetic pathways, the mevalonate pathway and the non-mevalonate pathway or the MEP/DOXP pathway, for the terpenoid building blocks: isopentenyl diphosphate (IPP) and dimethylallyl diphosphate (DMAPP). The action of prenyltransferases then generates higher-order building blocks: geranyl diphosphate (GPP), farsenyl diphosphate (FPP), and geranylgeranyl diphosphate (GGPP), which are the precursors of monoterpenoids (C10), sesquiterpenoids (C15), and diterpenoids (C20), respectively. Condensation of these building blocks gives rise to the precursors of sterols (C30) and carotenoids (C40). The MEP/DOXP pathway is absent in higher animals and fungi, but in green plants the MEP/DOXP and mevalonate pathways co-exist in separate cellular compartments. The MEP/DOXP pathway, operating in the plastids, is responsible for the formation of essential oil monoterpenes and linalyl acetate, some sesquiterpenes, diterpenes, and carotenoids and phytol. The mevalonate pathway, operating in the cytosol, gives rise to triterpenes, sterols, and most sesquiterpenes.

## C5 isoprenoid biosynthesis, non-mevalonate pathway (module M00096, complete in this genome)
1. D-Glyceraldehyde 3-phosphate + Pyruvate <=> 1-Deoxy-D-xylulose 5-phosphate. Pyruvate + D-Glyceraldehyde 3-phosphate <=> 1-Deoxy-D-xylulose 5-phosphate + CO2 (R05636, EC 2.2.1.7). Catalysed by 1-deoxy-D-xylulose-5-phosphate synthase: Psest_0641.
2. 1-Deoxy-D-xylulose 5-phosphate => 2-C-Methyl-D-erythritol 4-phosphate. 2-C-Methyl-D-erythritol 4-phosphate + NADP+ <=> 1-Deoxy-D-xylulose 5-phosphate + NADPH + H+ (R05688, EC 1.1.1.267). Catalysed by 1-deoxy-D-xylulose-5-phosphate reductoisomerase: Psest_2836.
3. 2-C-Methyl-D-erythritol 4-phosphate => 4-(Cytidine 5'-diphospho)-2-C-methyl-D-erythritol. 2-C-Methyl-D-erythritol 4-phosphate + CTP <=> 4-(Cytidine 5'-diphospho)-2-C-methyl-D-erythritol + Diphosphate (R05633, EC 2.7.7.60). Catalysed by 2-C-methyl-D-erythritol 4-phosphate cytidylyltransferase: Psest_2820.
4. 4-(Cytidine 5'-diphospho)-2-C-methyl-D-erythritol => 2-Phospho-4-(cytidine 5'-diphospho)-2-C-methyl-D-erythritol. 4-(Cytidine 5'-diphospho)-2-C-methyl-D-erythritol + ATP <=> 2-Phospho-4-(cytidine 5'-diphospho)-2-C-methyl-D-erythritol + ADP (R05634, EC 2.7.1.148). Catalysed by 4-diphosphocytidyl-2-C-methyl-D-erythritol kinase: Psest_1109.
5. 2-Phospho-4-(cytidine 5'-diphospho)-2-C-methyl-D-erythritol => 2-C-Methyl-D-erythritol 2,4-cyclodiphosphate. 2-Phospho-4-(cytidine 5'-diphospho)-2-C-methyl-D-erythritol <=> 2-C-Methyl-D-erythritol 2,4-cyclodiphosphate + CMP (R05637, EC 4.6.1.12). Catalysed by 2-C-methyl-D-erythritol 2,4-cyclodiphosphate synthase: Psest_2812.
6. 2-C-Methyl-D-erythritol 2,4-cyclodiphosphate => 1-Hydroxy-2-methyl-2-butenyl 4-diphosphate. 2-C-Methyl-D-erythritol 2,4-cyclodiphosphate + 2 Reduced ferredoxin <=> 1-Hydroxy-2-methyl-2-butenyl 4-diphosphate + H2O + 2 Oxidized ferredoxin (R08689, EC 1.17.7.1). Catalysed by (E)-4-hydroxy-3-methylbut-2-enyl-diphosphate synthase: Psest_1262. Alternatively: 1-Hydroxy-2-methyl-2-butenyl 4-diphosphate + H2O + Oxidized flavodoxin <=> 2-C-Methyl-D-erythritol 2,4-cyclodiphosphate + Reduced flavodoxin (R10859, EC 1.17.7.3). Catalysed by (E)-4-hydroxy-3-methylbut-2-enyl-diphosphate synthase: Psest_1262.
7. 1-Hydroxy-2-methyl-2-butenyl 4-diphosphate => Isopentenyl diphosphate. 1-Hydroxy-2-methyl-2-butenyl 4-diphosphate + 2 Reduced ferredoxin + 2 H+ <=> Isopentenyl diphosphate + 2 Oxidized ferredoxin + H2O (R05884, EC 1.17.7.4). Catalysed by 4-hydroxy-3-methylbut-2-en-1-yl diphosphate reductase: Psest_3376.
8. Isopentenyl diphosphate <=> Dimethylallyl diphosphate (R01123, EC 5.3.3.2). Catalysed by isopentenyl-diphosphate Delta-isomerase: Psest_0401.

## C10-C20 isoprenoid biosynthesis, bacteria (module M00364, complete in this genome)
1. Dimethylallyl diphosphate + Isopentenyl diphosphate => Geranyl diphosphate. Dimethylallyl diphosphate + Isopentenyl diphosphate <=> Diphosphate + Geranyl diphosphate (R01658, EC 2.5.1.1). Catalysed by geranylgeranyl diphosphate synthase, type II: Psest_0400, Psest_0642.
2. Geranyl diphosphate + Isopentenyl diphosphate => trans,trans-Farnesyl diphosphate. Geranyl diphosphate + Isopentenyl diphosphate <=> Diphosphate + trans,trans-Farnesyl diphosphate (R02003, EC 2.5.1.10). Catalysed by geranylgeranyl diphosphate synthase, type II: Psest_0400, Psest_0642.
3. trans,trans-Farnesyl diphosphate + Isopentenyl diphosphate => Geranylgeranyl diphosphate. trans,trans-Farnesyl diphosphate + Isopentenyl diphosphate <=> Diphosphate + Geranylgeranyl diphosphate (R02061, EC 2.5.1.29). Catalysed by geranylgeranyl diphosphate synthase, type II: Psest_0400, Psest_0642.

## Further reactions
  Acetyl-CoA <=> Acetoacetyl-CoA. 2 Acetyl-CoA <=> CoA + Acetoacetyl-CoA (R00238, EC 2.3.1.9). Catalysed by acetyl-CoA C-acetyltransferase: Psest_1076, Psest_2446, Psest_2476.
  trans-Anhydromevalonate 5-phosphate => Isopentenyl phosphate. trans-Anhydromevalonate 5-phosphate <=> Isopentenyl phosphate + CO2 (R12895, EC 4.1.1.126). Catalysed by flavin prenyltransferase: Psest_0674.
  1-Hydroxy-2-methyl-2-butenyl 4-diphosphate => Dimethylallyl diphosphate. Dimethylallyl diphosphate + 2 Oxidized ferredoxin + H2O <=> 1-Hydroxy-2-methyl-2-butenyl 4-diphosphate + 2 Reduced ferredoxin + 2 H+ (R08210, EC 1.17.7.4). Catalysed by 4-hydroxy-3-methylbut-2-en-1-yl diphosphate reductase: Psest_3376.
  trans,trans-Farnesyl diphosphate => di-trans,poly-cis-Undecaprenyl diphosphate. trans,trans-Farnesyl diphosphate + 8 Isopentenyl diphosphate <=> di-trans,poly-cis-Undecaprenyl diphosphate + 8 Diphosphate (R06447, EC 2.5.1.31). Catalysed by undecaprenyl diphosphate synthase: Psest_2838.
  trans,trans-Farnesyl diphosphate => all-trans-Octaprenyl diphosphate. trans,trans-Farnesyl diphosphate + 5 Isopentenyl diphosphate <=> all-trans-Octaprenyl diphosphate + 5 Diphosphate (R09248, EC 2.5.1.90). Catalysed by octaprenyl-diphosphate synthase: Psest_3388.

## Modules complete in this genome
  C10-C20 isoprenoid biosynthesis, bacteria (M00364)
  C5 isoprenoid biosynthesis, non-mevalonate pathway (M00096)
